v4.1.2 (Halion1/dFBA-Y.lipo): Fatty acid elongation
Organism: Yarrowia lipolytica
42 reactions and 7 genes.

reaction | equation | compartment | EC | gene rule | PMID
peroxisomal acyl-CoA thioesterase | decanoyl-CoA + H2O => CoA + decanoate + H+ | peroxisome | 3.1.2.2 | YALI0F14729g | 10092594
peroxisomal acyl-CoA thioesterase | H2O + lauroyl-CoA => CoA + H+ + laurate | peroxisome | 3.1.2.2 | YALI0F14729g | 10092594
peroxisomal acyl-CoA thioesterase | H2O + palmitoyl-CoA => CoA + H+ + palmitate | peroxisome | 3.1.2.2 | YALI0F14729g | 10092594
peroxisomal acyl-CoA thioesterase | H2O + myristoyl-CoA => CoA + H+ + myristate | peroxisome | 3.1.2.2 | YALI0F14729g | 10092594
peroxisomal acyl-CoA thioesterase | H2O + stearoyl-CoA => CoA + H+ + stearate | peroxisome | 3.1.2.2 | YALI0F14729g | 10092594
peroxisomal acyl-CoA thioesterase | H2O + octanoyl-CoA => CoA + H+ + octanoate | peroxisome | 3.1.2.2 | YALI0F14729g | 10092594
enoyl-ACP reductase (butanoyl-ACP) | H+ + NADPH + trans-but-2-enoyl-ACP => NADP(+) + butanoyl-ACP | mitochondrion | 1.3.1.104 | YALI0C19624g | 11509667
enoyl-ACP reductase (hexanoyl-ACP) | H+ + NADPH + trans-hex-2-enoyl-ACP => NADP(+) + hexanoyl-ACP | mitochondrion | 1.3.1.104 | YALI0C19624g | 11509667
enoyl-ACP reductase (octanoyl-ACP) | H+ + NADPH + trans-oct-2-enoyl-ACP => NADP(+) + octanoyl-ACP | mitochondrion | 1.3.1.104 | YALI0C19624g | 11509667
elongase I (3-oxotetradecanoyl-CoA) | lauroyl-CoA + malonyl-CoA + H+ => CO2 + CoA + 3-oxotetradecanoyl-CoA | endoplasmic reticulum membrane | 2.3.1.199 | YALI0B20196g | 22345606
B-ketoacyl-CoA reductase ((S)-3-hydroxytetradecanoyl-CoA) | H+ + 3-oxotetradecanoyl-CoA + NADPH => NADP(+) + (S)-3-hydroxytetradecanoyl-CoA | endoplasmic reticulum membrane | 1.1.1.330 | YALI0A06787g | 22345606
B-hydroxyacyl-CoA dehydratase (trans-tetradec-2-enoyl-CoA) | (S)-3-hydroxytetradecanoyl-CoA <=> H2O + trans-tetradec-2-enoyl-CoA | endoplasmic reticulum membrane | 4.2.1.134 | YALI0F11935g | 22345606
trans-2-enoyl-CoA reductase (n-C14:0CoA) | H+ + NADPH + trans-tetradec-2-enoyl-CoA => myristoyl-CoA + NADP(+) | endoplasmic reticulum membrane | 1.3.1.93 | YALI0A04983g | 22345606
elongase I (3-oxopalmitoyl-CoA) | malonyl-CoA + H+ + myristoyl-CoA => CO2 + CoA + 3-oxopalmitoyl-CoA | endoplasmic reticulum membrane | 2.3.1.199 | YALI0B20196g | 22345606
B-ketoacyl-CoA reductase ((S)-3-hydroxypalmitoyl-CoA) | H+ + 3-oxopalmitoyl-CoA + NADPH => NADP(+) + (S)-3-hydroxypalmitoyl-CoA | endoplasmic reticulum membrane | 1.1.1.330 | YALI0A06787g | 22345606
B-hydroxyacyl-CoA dehydratase (trans-hexadec-2-enoyl-CoA) | (S)-3-hydroxypalmitoyl-CoA <=> H2O + trans-hexadec-2-enoyl-CoA | endoplasmic reticulum membrane | 4.2.1.134 | YALI0F11935g | 22345606
trans-2-enoyl-CoA reductase (n-C16:0CoA) | H+ + NADPH + trans-hexadec-2-enoyl-CoA => palmitoyl-CoA + NADP(+) | endoplasmic reticulum membrane | 1.3.1.93 | YALI0A04983g | 22345606
elongase II (3-oxooctadecanoyl-CoA) | malonyl-CoA + H+ + palmitoyl-CoA => CO2 + CoA + 3-oxooctadecanoyl-CoA | endoplasmic reticulum membrane | 2.3.1.199 | YALI0B20196g | 22345606
B-ketoacyl-CoA reductase (3-hydroxyoctadecanoyl-CoA) | H+ + 3-oxooctadecanoyl-CoA + NADPH => NADP(+) + 3-hydroxyoctadecanoyl-CoA | endoplasmic reticulum membrane | 1.1.1.330 | YALI0A06787g | 22345606
B-hydroxyacyl-CoA dehydratase (trans-octadec-2-enoyl-CoA) | 3-hydroxyoctadecanoyl-CoA <=> H2O + trans-octadec-2-enoyl-CoA | endoplasmic reticulum membrane | 4.2.1.134 | YALI0F11935g | 22345606
trans-2-enoyl-CoA reductase (n-C18:0CoA) | H+ + NADPH + trans-octadec-2-enoyl-CoA => stearoyl-CoA + NADP(+) | endoplasmic reticulum membrane | 1.3.1.93 | YALI0A04983g | 22345606
elongase II or III (3-oxoicosanoyl-CoA) | malonyl-CoA + H+ + stearoyl-CoA => CO2 + CoA + 3-oxoicosanoyl-CoA | endoplasmic reticulum membrane | 2.3.1.199 | YALI0B20196g | 22345606
B-ketoacyl-CoA reductase (3-hydroxyicosanoyl-CoA) | H+ + 3-oxoicosanoyl-CoA + NADPH => NADP(+) + 3-hydroxyicosanoyl-CoA | endoplasmic reticulum membrane | 1.1.1.330 | YALI0A06787g | 22345606
B-hydroxyacyl-CoA dehydratase (trans-icos-2-enoyl-CoA) | 3-hydroxyicosanoyl-CoA <=> H2O + trans-icos-2-enoyl-CoA | endoplasmic reticulum membrane | 4.2.1.134 | YALI0F11935g | 22345606
trans-2-enoyl-CoA reductase (n-C20:0CoA) | H+ + NADPH + trans-icos-2-enoyl-CoA => icosanoyl-CoA + NADP(+) | endoplasmic reticulum membrane | 1.3.1.93 | YALI0A04983g | 22345606
elongase II or III (3-oxodocosanoyl-CoA) | malonyl-CoA + H+ + icosanoyl-CoA => CO2 + CoA + 3-oxodocosanoyl-CoA | endoplasmic reticulum membrane | 2.3.1.199 | YALI0B20196g | 22345606
B-ketoacyl-CoA reductase (3-hydroxydocosanoyl-CoA) | H+ + 3-oxodocosanoyl-CoA + NADPH => NADP(+) + 3-hydroxydocosanoyl-CoA | endoplasmic reticulum membrane | 1.1.1.330 | YALI0A06787g | 22345606
B-hydroxyacyl-CoA dehydratase (trans-docos-2-enoyl-CoA) | 3-hydroxydocosanoyl-CoA <=> H2O + trans-docos-2-enoyl-CoA | endoplasmic reticulum membrane | 4.2.1.134 | YALI0F11935g | 22345606
trans-2-enoyl-CoA reductase (n-C22:0CoA) | H+ + NADPH + trans-docos-2-enoyl-CoA => docosanoyl-CoA + NADP(+) | endoplasmic reticulum membrane | 1.3.1.93 | YALI0A04983g | 22345606
elongase II or III (3-oxotetracosanoyl-CoA) | malonyl-CoA + H+ + docosanoyl-CoA => CO2 + CoA + 3-oxotetracosanoyl-CoA | endoplasmic reticulum membrane | 2.3.1.199 | YALI0B20196g | 22345606
B-ketoacyl-CoA reductase (3-hydroxytetracosanoyl-CoA) | H+ + 3-oxotetracosanoyl-CoA + NADPH => NADP(+) + 3-hydroxytetracosanoyl-CoA | endoplasmic reticulum membrane | 1.1.1.330 | YALI0A06787g | 22345606
B-hydroxyacyl-CoA dehydratase (trans-tetracos-2-enoyl-CoA) | 3-hydroxytetracosanoyl-CoA <=> H2O + trans-tetracos-2-enoyl-CoA | endoplasmic reticulum membrane | 4.2.1.134 | YALI0F11935g | 22345606
trans-2-enoyl-CoA reductase (n-C24:0CoA) | H+ + NADPH + trans-tetracos-2-enoyl-CoA => tetracosanoyl-CoA + NADP(+) | endoplasmic reticulum membrane | 1.3.1.93 | YALI0A04983g | 22345606
elongase III (3-oxohexacosanoyl-CoA) | malonyl-CoA + H+ + tetracosanoyl-CoA => CO2 + CoA + 3-oxohexacosanoyl-CoA | endoplasmic reticulum membrane | 2.3.1.199 | YALI0B20196g | 22345606
B-ketoacyl-CoA reductase ((S)-3-hydroxyhexacosanoyl-CoA) | H+ + 3-oxohexacosanoyl-CoA + NADPH => NADP(+) + (S)-3-hydroxyhexacosanoyl-CoA | endoplasmic reticulum membrane | 1.1.1.330 | YALI0A06787g | 22345606
B-hydroxyacyl-CoA dehydratase (trans-hexacos-2-enoyl-CoA) | (S)-3-hydroxyhexacosanoyl-CoA <=> H2O + trans-hexacos-2-enoyl-CoA | endoplasmic reticulum membrane | 4.2.1.134 | YALI0F11935g | 22345606
trans-2-enoyl-CoA reductase (n-C26:0CoA) | H+ + NADPH + trans-hexacos-2-enoyl-CoA => NADP(+) + hexacosanoyl-CoA | endoplasmic reticulum membrane | 1.3.1.93 | YALI0A04983g | 22345606
peroxisomal acyl-CoA thioesterase (4:0) | H2O + butanoyl-CoA => CoA + H+ + butyrate | peroxisome | 3.1.2.2 | YALI0F14729g | 16490786
peroxisomal acyl-CoA thioesterase (6:0) | H2O + hexanoyl-CoA => CoA + H+ + hexanoate | peroxisome | 3.1.2.2 | YALI0F14729g | 16490786
peroxisomal acyl-CoA thioesterase (16:1) | H2O + palmitoleoyl-CoA => CoA + H+ + palmitoleate | peroxisome | 3.1.2.2 | YALI0F14729g | 16490786
peroxisomal acyl-CoA thioesterase (18:1) | H2O + oleoyl-CoA => CoA + H+ + oleate | peroxisome | 3.1.2.2 | YALI0F14729g | 16490786
oleoyl-CoA desaturase (n-C18:1CoA - n-C18:2CoA), ER membrane | H+ + oxygen + NADH + oleoyl-CoA => 2 H2O + NAD + linoleoyl-CoA | endoplasmic reticulum membrane | 1.14.19.1 | YALI0C05951g | -

Genes: YALI0F14729g, YALI0C19624g, YALI0B20196g, YALI0A06787g, YALI0F11935g, YALI0A04983g, YALI0C05951g